KBase model GCF_000316625.1: Pyrimidine metabolism
Organism: Nostoc sp. PCC 7107
36 reactions and 28 genes.
The model file names no subsystems; reactions are grouped by the subsystem or pathway that their identifiers have in BiGG, VMH, KEGG or MetaCyc, so a group may be only a fragment of its pathway.

1. ATP:CMP phosphotransferase (rxn00364_c0), EC 2.7.4.14, 2.7.4.25
   ATP + CMP + H+ ⇌ ADP + CDP  (cytosol)
   Genes: NOS7107_RS07485

2. ATP:CDP phosphotransferase (rxn00409_c0), EC 2.7.4.6
   ATP + CDP ⇌ ADP + CTP  (cytosol)
   Genes: NOS7107_RS11490

3. UTP:ammonia ligase(ADP-forming) (rxn00410_c0), EC 6.3.4.2
   ATP + NH3 + UTP ⇌ ADP + Phosphate + CTP + 2 H+  (cytosol)
   Genes: NOS7107_RS03275

4. CTP aminohydrolase (rxn00407_c0), EC 3.5.4.13
   H2O + CTP + H+ → NH3 + UTP  (cytosol)
   Genes: NOS7107_RS15525

5. UTP:L-glutamine amido-ligase (ADP-forming) (rxn00412_c0), EC 6.3.4.2
   H2O + ATP + L-Glutamine + UTP → ADP + Phosphate + L-Glutamate + CTP + 2 H+  (cytosol)
   Genes: NOS7107_RS03275

6. 2'-Deoxyuridine 5'-triphosphate:oxydized-thioredoxin 2'-oxidoreductase (rxn05235_c0), EC 1.17.4.2
   CTP + trdrd → H2O + dCTP + trdox  (cytosol)

7. ATP:dCDP phosphotransferase (rxn01673_c0), EC 2.7.4.6
   ATP + dCDP ⇌ ADP + dCTP  (cytosol)
   Genes: NOS7107_RS11490

8. dCTP aminohydrolase (rxn01672_c0), EC 3.5.4.13
   H2O + H+ + dCTP → NH3 + dUTP  (cytosol)
   Genes: NOS7107_RS15525

9. ATP:dUDP phosphotransferase (rxn01678_c0), EC 2.7.4.6
   ATP + dUDP ⇌ ADP + dUTP  (cytosol)
   Genes: NOS7107_RS11490

10. dUTP nucleotidohydrolase (rxn01519_c0), EC 3.6.1.19, 3.6.1.23
   H2O + dUTP → PPi + 2 H+ + dUMP  (cytosol)
   Genes: NOS7107_RS15530

11. 2'-Deoxyuridine 5'-monophosphate phosphohydrolase (rxn01521_c0), EC 3.1.3.5
   H2O + dUMP → Phosphate + Deoxyuridine  (cytosol)
   Genes: NOS7107_RS17135 and NOS7107_RS19360

12. 5,10-methylenetetrahydrofolate,NADPH:dUMP C-methyltransferase (rxn04464_c0), EC 2.1.1.148
   5-10-Methylenetetrahydrofolate + dUMP + FADH2 → FAD + H+ + Tetrahydrofolate + dTMP  (cytosol)

13. ATP:dTMP phosphotransferase (rxn01513_c0), EC 2.7.4.12, 2.7.4.13, 2.7.4.9
   ATP + H+ + dTMP ⇌ ADP + dTDP  (cytosol)
   Genes: NOS7107_RS06955

14. ATP:dTDP phosphotransferase (rxn01512_c0), EC 2.7.4.6
   ATP + dTDP ⇌ ADP + TTP  (cytosol)
   Genes: NOS7107_RS11490

15. NADPH:oxidized-thioredoxin oxidoreductase (rxn05289_c0), EC 1.6.4.5, 1.8.1.9
   NADPH + H+ + trdox ⇌ NADP + trdrd  (cytosol)
   Genes: NOS7107_RS07915

16. UTP:cytidine 5'-phosphotransferase (rxn00368_c0), EC 2.7.1.48
   UTP + Cytidine ⇌ UDP + CMP + H+  (cytosol)
   Genes: NOS7107_RS15210

17. ATP:UDP phosphotransferase (rxn00117_c0), EC 2.7.4.6
   ATP + UDP ⇌ ADP + UTP  (cytosol)
   Genes: NOS7107_RS11490

18. ATP:dCMP phosphotransferase (rxn01219_c0), EC 2.7.4.14, 2.7.4.25
   ATP + H+ + dCMP ⇌ ADP + dCDP  (cytosol)
   Genes: NOS7107_RS07485

19. Cytosine aminohydrolase (rxn00717_c0), EC 3.5.4.1
   H2O + H+ + Cytosine → NH3 + Uracil  (cytosol)
   Genes: NOS7107_RS14690

20. uracil hydro-lyase (adding D-ribose 5-phosphate;pseudouridine-5'-phosphate-forming) (rxn00776_c0), EC 3.2.-.-, 4.2.1.70
   Uracil + ribose-5-phosphate → H2O + Pseudouridine 5'-phosphate  (cytosol)
   Genes: (NOS7107_RS08350 and NOS7107_RS12850) or (NOS7107_RS21070 and NOS7107_RS20005 and NOS7107_RS06630 and NOS7107_RS15745)

21. UMP:diphosphate phospho-alpha-D-ribosyltransferase (rxn00711_c0), EC 2.4.2.9
   Uracil + PRPP → PPi + H+ + UMP  (cytosol)
   Genes: NOS7107_RS00185

22. GTP:uridine 5'-phosphotransferase (rxn00713_c0), EC 2.7.1.48
   GTP + Uridine ⇌ GDP + H+ + UMP  (cytosol)
   Genes: NOS7107_RS15210

23. ATP:uridine 5'-phosphotransferase (rxn00709_c0), EC 2.7.1.48
   ATP + Uridine ⇌ ADP + H+ + UMP  (cytosol)
   Genes: NOS7107_RS15210

24. ITP:uridine 5'-phosphotransferase (rxn00715_c0), EC 2.7.1.48
   ITP + Uridine ⇌ H+ + IDP + UMP  (cytosol)
   Genes: NOS7107_RS15210

25. ITP:cytidine 5'-phosphotransferase (rxn00707_c0), EC 2.7.1.48
   ITP + Cytidine ⇌ CMP + H+ + IDP  (cytosol)
   Genes: NOS7107_RS07485

26. ATP:UMP phosphotransferase (rxn00119_c0), EC 2.7.4.14, 2.7.4.22, 2.7.4.4
   ATP + H+ + UMP → ADP + UDP  (cytosol)

27. UDP-glucose glucophosphohydrolase (rxn00212_c0), EC 3.6.1.45, 3.6.1.8, 3.6.1.9
   2 H+ + Glucose-1-phosphate + UMP → H2O + UDP-glucose  (cytosol)

28. Uridine:phosphate alpha-D-ribosyltransferase (rxn01366_c0), EC 2.4.2.2, 2.4.2.3
   Phosphate + Uridine ⇌ Uracil + Ribose 1-phosphate  (cytosol)
   Genes: NOS7107_RS20195 and NOS7107_RS21780

29. Orotidine-5'-phosphate:diphosphate phospho-alpha-D-ribosyl-transferase (rxn01362_c0), EC 2.4.2.10
   PRPP + Orotate → PPi + H+ + Orotidylic acid  (cytosol)
   Genes: NOS7107_RS17740 and NOS7107_RS05145

30. orotidine-5'-phosphate carboxy-lyase (UMP-forming) (rxn00710_c0), EC 4.1.1.23
   H+ + Orotidylic acid → CO2 + UMP  (cytosol)
   Genes: NOS7107_RS17740 and NOS7107_RS19640

31. (S)-Dihydroorotate amidohydrolase (rxn01465_c0), EC 3.5.2.3
   H2O + S-Dihydroorotate ⇌ H+ + N-Carbamoyl-L-aspartate  (cytosol)
   Genes: NOS7107_RS03210 and NOS7107_RS01585

32. GTP:cytidine 5'-phosphotransferase (rxn00369_c0), EC 2.7.1.-, 2.7.1.48
   GTP + Cytidine ⇌ GDP + CMP + H+  (cytosol)
   Genes: NOS7107_RS15210

33. 5-Methylcytosine aminohydrolase (rxn01025_c0), EC 3.5.4.1
   H2O + H+ + 5-Methylcytosine → NH3 + Thymine  (cytosol)
   Genes: NOS7107_RS14690

34. hydrogen-carbonate:L-glutamine amido-ligase (ADP-forming, carbamate-phosphorylating) (rxn00414_c0), EC 6.3.5.5
   H2O + 2 ATP + L-Glutamine + H2CO3 → 2 ADP + Phosphate + L-Glutamate + 2 H+ + Carbamoylphosphate  (cytosol)
   Genes: NOS7107_RS18300 and NOS7107_RS20100

35. Carbamoyl-phosphate:L-aspartate carbamoyltransferase (rxn01018_c0), EC 2.1.3.2
   L-Aspartate + Carbamoylphosphate → Phosphate + H+ + N-Carbamoyl-L-aspartate  (cytosol)
   Genes: NOS7107_RS14385

36. ATP:cytidine 5'-phosphotransferase (rxn00365_c0), EC 2.7.1.-, 2.7.1.213, 2.7.1.48
   ATP + Cytidine ⇌ ADP + CMP + H+  (cytosol)
   Genes: NOS7107_RS15210